Lactobacillus plantarum strain RI-165 (Tjmoutinho/Lactobacillus): Porphyrin and chlorophyll metabolism
Organism: Lactiplantibacillus plantarum
16 reactions and 3 genes.
The model file names no subsystems; reactions are grouped by the subsystem or pathway that their identifiers have in BiGG, VMH, KEGG or MetaCyc, so a group may be only a fragment of its pathway.

1. L-Glutamate:tRNA(Glu) ligase (AMP-forming), EC 6.1.1.17, 6.1.1.24
   ATP + L-Glutamate + tRNA-Glu → PPi + AMP + H+ + L-Glutamyl-tRNA-Glu  (cytosol)
   Genes: 1590_._357_._peg_._2236

2. precorrin-8X methylmutase, EC 5.4.1.2, 5.4.99.60
   2 H+ + Cobalt-precorrin 8 ⇌ Cobyrinate  (cytosol)
   Genes: 1590_._357_._peg_._2120

3. Precorrin 8X 11,12-methylmutase, EC 5.4.1.2, 5.4.99.61
   3 H+ + Precorrin 8 ⇌ Hydrogenobyrinate  (cytosol)
   Genes: 1590_._357_._peg_._2120

4. protoheme ferro-lyase (protoporphyrin-forming), EC 4.99.1.1
   Protoporphyrin + Fe2+ ⇌ Heme + 2 H+  (cytosol)
   Genes: 1590_._357_._peg_._2670

5. Nicotinate-nucleotide:dimethylbenzimidazole phospho-D-ribosyltransferase, EC 2.4.2.21
   Nicotinate ribonucleotide + Dimethylbenzimidazole → H+ + Niacin + alpha-Ribazole 5'-phosphate  (cytosol)

6. alpha-ribazole 5-phosphate phosphatase, EC 3.1.3.73
   H2O + alpha-Ribazole 5'-phosphate → Phosphate + alpha-Ribazole  (cytosol)

7. Adenosylcobalamin 5'-phosphate synthase, EC 2.7.8.26
   alpha-Ribazole + Adenosylcobinamide-GDP → H+ + GMP + Calomide  (cytosol)

8. ATP:cobinamide Cobeta-adenosyltransferase, EC 2.5.1.17
   ATP + H+ + Cobinamide → Triphosphate + Adenosyl cobinamide  (cytosol)

9. rxn04413, EC 2.7.1.156
   GTP + Adenosyl cobinamide → GDP + H+ + Adenosyl cobinamide phosphate  (cytosol)

10. Adenosyl cobinamide phosphate guanyltransferase, EC 2.7.7.62
   GTP + Adenosyl cobinamide phosphate → PPi + H+ + Adenosylcobinamide-GDP  (cytosol)

11. Protoporphyrinogen-IX:oxygen oxidoreductase, EC 1.3.3.4
   6 H2O + 2 Protoporphyrin → 3 O2 + 2 ProtoporphyrinogenIX  (cytosol)

12. Coproporphyrinogen:oxygen oxidoreductase(decarboxylating), EC 1.3.3.3
   2 H2O + 2 CO2 + ProtoporphyrinogenIX → O2 + 2 H+ + CoproporphyrinogenIII  (cytosol)

13. Uroporphyrinogen-III carboxy-lyase, EC 4.1.1.37
   4 CO2 + CoproporphyrinogenIII → 4 H+ + UroporphyrinogenIII  (cytosol)

14. S-Adenosyl-L-methionine:uroporphyrin-III C-methyltransferase, EC 2.1.1.107
   2 S-Adenosyl-L-methionine + UroporphyrinogenIII → 2 S-Adenosyl-homocysteine + H+ + Precorrin 2  (cytosol)

15. S-Adenosyl-L-methionine:uroporphyrin-III C-methyltransferase, EC 1.3.1.76
   NAD + Precorrin 2 → NADH + 2 H+ + Sirohydrochlorin  (cytosol)

16. S-Adenosyl-L-methionine:uroporphyrin-III C-methyltransferase, EC 4.99.1.4
   Sirohydrochlorin + Fe2+ → 2 H+ + Siroheme  (cytosol)